Central Metabolism in an organism or community that the file does not name
Subsystem of SRR9220656.asm1 (Gibbons-Lab/2021_microbiome_course_data), a genome-scale metabolic model of an organism or community that the file does not name. It holds 7 reactions and 12 genes.
The model file names no subsystems; reactions are grouped by the subsystem or pathway that their identifiers have in BiGG, VMH, KEGG or MetaCyc, so a group may be only a fragment of its pathway.

1. 1,3-propanediol dehydrogenase, EC 1.1.1.202
   3-Hydroxypropanal + H+ + NADH <-> 1,3-Propanediol + NAD+  (cytosol)
   Genes: k141_44_45

2. Glycerol-3-phosphate dehydrogenase (FAD), EC 1.1.5.3, 1.1.99.5
   FAD + Glycerol 3-phosphate <-> Dihydroxyacetone phosphate + FADH2  (cytosol)
   Genes: k141_57_131

3. Isobutyryl-CoA mutase, EC 5.4.99.13
   Butanoyl-CoA <-> Isobutyryl-CoA  (cytosol)
   Genes: k141_125_67

4. Inositol 2-dehydrogenase, EC 1.1.1.18
   Myo-Inositol + NAD+ -> 2-Inosose + H+ + NADH  (cytosol)
   Genes: k141_142_13

5. 3-oxoacid CoA-transferase (Succinyl-CoA: acetoacetate), EC 2.8.3.5
   Acetoacetate + Succinyl-CoA <-> Acetoacetyl-CoA + Succinate  (cytosol)
   Genes: k141_116_29 or k141_125_64 or (k141_116_29 and k141_116_30)

6. Fumarate reductase / succinate dehydrogenase (irreversible) (periplasmic, membrane potential dissipating)
   2 H+ [periplasm] + Menaquinone 8 [cytosol] + Succinate [cytosol] -> Fumarate [cytosol] + 2 H+ [cytosol] + Menaquinol 8 [cytosol]
   Genes: k141_115_85

7. Pyruvate,phosphate dikinase., EC 2.7.9.1
   ATP + Phosphate + Pyruvate -> AMP + H+ + Phosphoenolpyruvate + Diphosphate  (cytosol)
   Genes: k141_120_106 or k141_120_83 or k141_125_172 or k141_142_92

Genes: k141_44_45, k141_115_85, k141_57_131, k141_125_67, k141_142_13, k141_116_29, k141_125_64, k141_116_30, k141_120_106, k141_120_83, k141_125_172, k141_142_92